AGORA2 Salmonella enterica subsp enterica serovar Newport str Levine 1: Ascorbate and aldarate metabolism
Organism: Salmonella enterica subsp enterica serovar Newport str Levine 1
9 reactions and 14 genes.

reaction | equation | compartment | EC | gene rule | PMID
2-Dehydro-3-deoxy-L-arabinonate hydro-lyase | 2-Dehydro-3-deoxy-L-pentonate → 2,5-Dioxopentanoate + Water | cytosol | 4.2.1.43 | WP_000048160.1 or SEENLE01_RS08810 | -
L-ascorbate 6-phosphate lactonase | L-ascorbate-6-phosphate + Water → 3-keto-L-gulonate-6-phosphate + proton | cytosol | 3.1.1.- | SEENLE01_RS21755 | -
galactarate dehydratase | D-Galactarate → 5-Dehydro-4-deoxy-D-glucarate + Water | cytosol | 4.2.1.42 | WP_000739136.1 or (WP_000697840.1 or SEENLE01_RS24120 or WP_000822143.1 or SEENLE01_RS08870) | -
5-Dehydro-4-deoxy-D-glucarate hydro-lyase (decarboxylating), irreversible | 5-Dehydro-4-deoxy-D-glucarate + proton → 2,5-Dioxopentanoate + Carbon dioxide + Water | cytosol | - | WP_000565902.1 | -
5-dehydro-4-deoxyglucarate aldolase | 5-Dehydro-4-deoxy-D-glucarate → 2-Hydroxy-3-oxopropanoate + Pyruvate | cytosol | 4.1.2.20 | SEENLE01_RS03005 | -
2-dehydro-3-deoxyglucarate aldolase (EC 4.1.2.20) | 2-Hydroxy-3-oxopropanoate + Pyruvate ⇌ 2-Dehydro-3-deoxy-D-glucarate | cytosol | 4.1.2.20 | SEENLE01_RS03005 | -
glucarate dehydratase | D-glucarate(2-) → 5-Dehydro-4-deoxy-D-glucarate + Water | cytosol | 4.2.1.40 | SEENLE01_RS04590 or WP_071526805.1 or WP_000107113.1 | -
D-glucarate hydro-lyase | D-glucarate(2-) → 2-Dehydro-3-deoxy-D-glucarate + Water | cytosol | 4.2.1.40 | SEENLE01_RS04590 or WP_071526805.1 or WP_000107113.1 | -
L-Gulono-1,4-lactone lactonohydrolase | L-gulono-1,4-lactone + Water ⇌ L-gulonate + proton | cytosol | - | WP_000560527.1 | -